One subsystem of GCF_964246095.1 (pascalaldo/bigg_models_data), a genome-scale metabolic model of an organism or community that the file does not name: 35 reactions and 50 genes.
The model file names no subsystems; reactions are grouped by the subsystem or pathway that their identifiers have in BiGG, VMH, KEGG or MetaCyc, so a group may be only a fragment of its pathway.

1. Acetaldehyde reversible transport
   Acetaldehyde [extracellular space] <=> Acetaldehyde [cytosol]
   Genes: none (spontaneous)
   MetaNetX MNXR95212

2. N-acetyl-D-mannosamine transport via PTS
   N-Acetyl-D-mannosamine [extracellular space] + Phosphoenolpyruvate [cytosol] => N-Acetyl-D-mannosamine 6-phosphate [cytosol] + Pyruvate [cytosol]
   Genes: CLOINNGCF_964246095_14695 or (CLOINNGCF_964246095_13745 and CLOINNGCF_964246095_17795)
   MetaNetX MNXR95275

3. N-acetylneuraminate proton symport
   N-Acetylneuraminate [extracellular space] + H+ [extracellular space] => N-Acetylneuraminate [cytosol] + H+ [cytosol]
   Genes: CLOINNGCF_964246095_04140
   Rhea 28987, 28988; MetaNetX MNXR95291

4. L alanine reversible transport via proton symport
   L-Alanine [extracellular space] + H+ [extracellular space] => L-Alanine [cytosol] + H+ [cytosol]
   Genes: CLOINNGCF_964246095_09730 or CLOINNGCF_964246095_14165
   Rhea 29443, 29444; MetaNetX MNXR95704

5. Alanine-Sodium symporter
   L-Alanine [extracellular space] + Sodium [extracellular space] => L-Alanine [cytosol] + Sodium [cytosol]
   Genes: CLOINNGCF_964246095_09730 or CLOINNGCF_964246095_14165
   Rhea 29283, 29284; MetaNetX MNXR95692

6. Biotin uptake
   Biotin [extracellular space] + H+ [extracellular space] => Biotin [cytosol] + H+ [cytosol]
   Genes: CLOINNGCF_964246095_18975
   MetaNetX MNXR96334

7. Benzoate transport (diffusion)
   Benzoate [extracellular space] <=> Benzoate [cytosol]
   Genes: none (spontaneous)
   Rhea 32811, 32812; MetaNetX MNXR96370

8. CO2 transporter via diffusion
   CO2 [extracellular space] <=> CO2 [cytosol]
   Genes: none (spontaneous)
   MetaNetX MNXR96810

9. Deoxycytidine transport in via proton symport
   Deoxycytidine [extracellular space] + H+ [extracellular space] => Deoxycytidine [cytosol] + H+ [cytosol]
   Rhea 29975, 29976; MetaNetX MNXR97209

10. Deoxyribose transport via ABC system
   ATP [cytosol] + Deoxyribose [extracellular space] + H2O [cytosol] => ADP [cytosol] + Deoxyribose [cytosol] + H+ [cytosol] + Phosphate [cytosol]
   Genes: CLOINNGCF_964246095_01470 and CLOINNGCF_964246095_17685
   MetaNetX MNXR97782

11. Iron  II  transport
   Fe2+ [extracellular space] => Fe2+ [cytosol]
   Genes: CLOINNGCF_964246095_02265 or CLOINNGCF_964246095_02860 or CLOINNGCF_964246095_14150 or CLOINNGCF_964246095_14725 or CLOINNGCF_964246095_14730 or CLOINNGCF_964246095_14735 or CLOINNGCF_964246095_16045 or CLOINNGCF_964246095_16050 or CLOINNGCF_964246095_16690
   Rhea 28486, 28487; MetaNetX MNXR99505

12. Fructose transport via PEP:Pyr PTS (f6p generating)
   D-Fructose [extracellular space] + Phosphoenolpyruvate [cytosol] => D-Fructose 6-phosphate [cytosol] + Pyruvate [cytosol]
   Genes: CLOINNGCF_964246095_07755 or (CLOINNGCF_964246095_05335 and CLOINNGCF_964246095_05340) or (CLOINNGCF_964246095_17615 and CLOINNGCF_964246095_17620) or (CLOINNGCF_964246095_02905 and CLOINNGCF_964246095_06940 and CLOINNGCF_964246095_06945) or (CLOINNGCF_964246095_04880 and CLOINNGCF_964246095_09505 and CLOINNGCF_964246095_12865) or (CLOINNGCF_964246095_04365 and CLOINNGCF_964246095_05705 and CLOINNGCF_964246095_08315 and CLOINNGCF_964246095_11580) or (CLOINNGCF_964246095_05790 and CLOINNGCF_964246095_11055 and CLOINNGCF_964246095_17295 and CLOINNGCF_964246095_17980) or (CLOINNGCF_964246095_14610 and CLOINNGCF_964246095_14615 and CLOINNGCF_964246095_14620 and CLOINNGCF_964246095_14630)
   MetaNetX MNXR99662

13. Glycine reversible transport via proton symport
   Glycine [extracellular space] + H+ [extracellular space] => Glycine [cytosol] + H+ [cytosol]
   Genes: CLOINNGCF_964246095_14165
   Rhea 28899, 28900; MetaNetX MNXR100368

14. Guanine transport
   Guanine [extracellular space] <=> Guanine [cytosol]
   Genes: CLOINNGCF_964246095_03205
   MetaNetX MNXR100465

15. Guanine reversible transport via proton symport
   Guanine [extracellular space] + H+ [extracellular space] => Guanine [cytosol] + H+ [cytosol]
   Genes: CLOINNGCF_964246095_14255
   MetaNetX MNXR100466

16. Hypoxanthine reversible transport via proton symport
   H+ [extracellular space] + Hypoxanthine [extracellular space] => H+ [cytosol] + Hypoxanthine [cytosol]
   Genes: CLOINNGCF_964246095_14255
   MetaNetX MNXR100748

17. Potassium reversible transport  via proton symport
   H+ [extracellular space] + Potassium [extracellular space] => H+ [cytosol] + Potassium [cytosol]
   Genes: CLOINNGCF_964246095_09930
   Rhea 28490, 28491; MetaNetX MNXR100951

18. Maltose transport in via proton symport
   H+ [extracellular space] + Maltose [extracellular space] => H+ [cytosol] + Maltose [cytosol]
   Genes: CLOINNGCF_964246095_04140
   MetaNetX MNXR101365

19. D mannose transport in via proton symport
   H+ [extracellular space] + D-Mannose [extracellular space] => H+ [cytosol] + D-Mannose [cytosol]
   Genes: CLOINNGCF_964246095_04140
   MetaNetX MNXR101403

20. Ammonia reversible transport
   Ammonium [extracellular space] <=> Ammonium [cytosol]
   Genes: CLOINNGCF_964246095_01660
   Rhea 28747, 28748; MetaNetX MNXR101950

21. Heme transport
   Protoheme [extracellular space] <=> Protoheme [cytosol]
   Genes: CLOINNGCF_964246095_20050
   MetaNetX MNXR102625

22. Spermidine transport in via proton antiport
   H+ [extracellular space] + Spermidine [cytosol] => H+ [cytosol] + Spermidine [extracellular space]
   Genes: CLOINNGCF_964246095_03340
   Rhea 28735, 28736; MetaNetX MNXR104497

23. Sucrose transport in via proton symport
   H+ [extracellular space] + Sucrose [extracellular space] => H+ [cytosol] + Sucrose [cytosol]
   Genes: CLOINNGCF_964246095_04140
   MetaNetX MNXR104640

24. Thymine reversible transport via facilated diffusion
   Thymine [extracellular space] <=> Thymine [cytosol]
   Genes: CLOINNGCF_964246095_03205
   MetaNetX MNXR104853

25. Uracil transport via facilated diffusion
   Uracil [extracellular space] <=> Uracil [cytosol]
   Genes: CLOINNGCF_964246095_03205
   Rhea 27318, 27319; MetaNetX MNXR105147

26. D xylose reversible transport
   D-Xylose [extracellular space] <=> D-Xylose [cytosol]
   Genes: CLOINNGCF_964246095_05880 and CLOINNGCF_964246095_07465 and CLOINNGCF_964246095_07470
   MetaNetX MNXR105270

Boundary reactions, extracellular space, both ways: L Arabinitol; Ethanolamine; Glycolate; Nicotinamide; Nitric oxide; Octadecenoate (n-C18:1).

Boundary reactions, cytosol, both ways: D-Aspartate; N-Formimidoyl-L-glutamate; 4-Aminobutanal.

Subsystem: Transport, extracellular